Path2Models BMID000000142626: Atrazine degradation
Organism: Yersinia enterocolitica subsp. palearctica serotype O:3 (strain DSM 13030 / CIP 106945 / Y11)
1 reaction and 3 genes.
The model assigns no subsystems; reactions are grouped by the KEGG pathway of their KEGG reaction, so a group may be only a fragment of its pathway. Arrows are two-way because the pipeline did not curate directions.

1. Urea amidohydrolase, EC 3.5.1.5
   2 H(+) + urea + H2O <-> CO(2) + 2 NH4(+)  (intracellular)
   Genes: Y11_RS19910 [Y11_41821] or Y11_RS19915 [Y11_41831] or Y11_RS19920 [Y11_41841]

Genes: Y11_RS19910, Y11_RS19915, Y11_RS19920